One subsystem of Generated by homology with MetaCyc database (JunGeng/Microbiota-D3), a genome-scale metabolic model of Ruminococcus sp. 5: 3 reactions and 6 genes.

- 2-dehydro-3-deoxy-D-gluconate + ATP => 2-dehydro-3-deoxy-D-gluconate 6-phosphate + ADP + H+ in the system. 2-keto-3-deoxygluconate kinase;2-dehydro-3-deoxygluconokinase;2-keto-3-deoxy-gluconate kinase;2-dehydro-3-deoxy-D-gluconate kinase;2-dehydro-3-deoxygluconate kinase (EC 2.7.1.178, 2.7.1.45), encoded by WP_008705836.1 or WP_020993210.1 or WP_020993426.1.
- 2-dehydro-3-deoxy-D-gluconate 6-phosphate => D-glyceraldehyde 3-phosphate + pyruvate in the system. 2-dehydro-3-deoxy-D-gluconate-6-phosphate aldolase;2-keto-3-deoxygluconate 6-phosphate aldolase;2-dehydro-3-deoxy-phosphogluconate aldolase;2-dehydro-3-deoxy-D-gluconate-6-phosphate D-glyceraldehyde-3-phosphate-lyase (pyruvate-forming) (EC 4.1.2.55, 4.1.2.14), encoded by WP_020993209.1 or WP_020993427.1.
- 2-dehydro-3-deoxy-D-gluconate + NAD+ <=> 3-deoxy-D-glycero-2,5-hexodiulosonate + NADH + H+ in the system. 2,5-didehydro-3-deoxy-L-galactonate 5-reductase;2-dehydro-3-deoxy-D-gluconate 5-dehydrogenase;2-keto-3-deoxy-D-gluconate dehydrogenase (EC 1.1.1.127), encoded by WP_008705837.1.

Subsystem: 4-deoxy-L-threo-hex-4-enopyranuronate degradation